Thiamine metabolism in Haemophilus haemolyticus M21127
Subsystem of AGORA2 Haemophilus haemolyticus M21127, a genome-scale metabolic model of Haemophilus haemolyticus M21127, version 2.01. It holds 6 reactions and 8 genes.
Reactions are grouped by the subsystem they have in other AGORA2 strains.

reaction | equation | compartment | EC | gene rule | PMID
thiaminase | H2O + Thiamin => 4-Amino-5-hydroxymethyl-2-methylpyrimidine + 4-Methyl-5-(2-hydroxyethyl)-thiazole + H+ | cytoplasm | 3.5.99.2 | WP_005633242.1 or GGA_RS07945 | -
hydroxymethylpyrimidine kinase (ATP) | 4-Amino-5-hydroxymethyl-2-methylpyrimidine + ATP => 4-Amino-2-methyl-5-phosphomethylpyrimidine + ADP + H+ | cytoplasm | 2.7.1.49 | GGA_RS03005 | -
phosphomethylpyrimidine kinase | 4-Amino-2-methyl-5-phosphomethylpyrimidine + ATP => 2-Methyl-4-amino-5-hydroxymethylpyrimidine diphosphate + ADP | cytoplasm | 2.7.4.7 | GGA_RS03005 | -
thiamine-phosphate diphosphorylase | 2-Methyl-4-amino-5-hydroxymethylpyrimidine diphosphate + 4-Methyl-5-(2-phosphoethyl)-thiazole + H+ => Diphosphate + Thiamin monophosphate | cytoplasm | 2.5.1.3 | GGA_RS03010 | -
thiamine-phosphate kinase | ATP + Thiamin monophosphate => ADP + Thiamine diphosphate | cytoplasm | 2.7.4.16 | GGA_RS06925 or WP_005633632.1 | -
hydroxyethylthiazole kinase | 4-Methyl-5-(2-hydroxyethyl)-thiazole + ATP => 4-Methyl-5-(2-phosphoethyl)-thiazole + ADP + H+ | cytoplasm | 2.7.1.50 | GGA_RS03000 or WP_005635139.1 | -

Genes: GGA_RS03000, WP_005635139.1, GGA_RS03005, WP_005633242.1, GGA_RS07945, GGA_RS06925, WP_005633632.1, GGA_RS03010